One subsystem of AGORA2 Mycobacterium abscessus 5S 0421, a genome-scale metabolic model of Mycobacterium abscessus 5S 0421, version 2.01: 23 reactions and 28 genes.
Reactions are grouped by the subsystem they have in other AGORA2 strains.

1. aconitase (half-reaction A, Citrate hydro-lyase), EC 4.2.1.3
   Citrate <=> cis-Aconitate + Water  (cytoplasm)
   Genes: HK04_RS16360 and HK04_RS16360
   MetaNetX MNXR443

2. aconitase (half-reaction B, Isocitrate hydro-lyase), EC 4.2.1.3
   cis-Aconitate + Water <=> Isocitrate  (cytoplasm)
   Genes: HK04_RS16360 and HK04_RS16360
   MetaNetX MNXR30609

3. Isocitrate Dehydrogenase (NADP), EC 1.1.1.42
   Isocitrate + Nicotinamide adenine dinucleotide phosphate => 2-Oxoglutarate + Carbon dioxide + Nicotinamide adenine dinucleotide phosphate - reduced  (cytoplasm)
   Genes: 1001729.3.3197_10.peg or 1001729.3.3197_10.peg

4. 2-oxoglutarate synthase (rev), EC 1.2.7.3
   Carbon dioxide + Reduced ferredoxin + Succinyl-CoA <=> 2-Oxoglutarate + Coenzyme A + Oxidized ferredoxin + proton  (cytoplasm)
   Genes: 1001729.3.829_14.peg or 1001729.3.830_15.peg
   MetaNetX MNXR84838

5. 2-oxoglutarate dehydrogenase, EC 1.2.4.2
   2-Oxoglutarate + proton + Thiamine diphosphate => 3-Carboxy-1-hydroxypropyl-ThPP + Carbon dioxide  (cytoplasm)
   Genes: 1001729.3.609_11.peg
   MetaNetX MNXR70375

6. 3-Carboxy-1-hydroxypropyl-ThPP:lipoamide, EC 1.2.4.2
   3-Carboxy-1-hydroxypropyl-ThPP + lipoamide <=> S-Succinyldihydrolipoamide + Thiamine diphosphate  (cytoplasm)
   Genes: 1001729.3.609_11.peg
   MetaNetX MNXR79613

7. Isocitrate lyase, EC 4.1.3.1
   Isocitrate => glyoxylate + Succinate  (cytoplasm)
   Genes: 1001729.3.3686_41.peg
   MetaNetX MNXR31733

8. succinate dehydrogenase
   Flavin adenine dinucleotide oxidized + Succinate => Flavin adenine dinucleotide reduced + Fumarate  (cytoplasm)
   Genes: HK04_RS09880 or HK04_RS09875 or ((HK04_RS06045 or HK04_RS09870) and unknown gene and (HK04_RS09865 or HK04_RS06040))

9. fumarate reductase, EC 1.3.99.1
   Fumarate + Menaquinol 8 => Menaquinone 8 + Succinate  (cytoplasm)
   Genes: 1001729.3.3187_22.peg or 1001729.3.3188_23.peg or 1001729.3.3988_22.peg or 1001729.3.3989_23.peg
   MetaNetX MNXR26704

10. Malate dehydrogenase (menaquinone 8 as acceptor), EC 1.1.5.4
   L-malate + Menaquinone 8 => Menaquinol 8 + Oxaloacetate  (cytoplasm)
   Genes: 1001729.3.1812_40.peg or 1001729.3.2577_40.peg
   MetaNetX MNXR26688

11. Oxaloacetate synthase, reversible, EC 2.3.3.1, 2.3.3.3, 4.1.3.7
   Citrate + Coenzyme A + proton <=> Acetyl-CoA + Water + Oxaloacetate  (cytoplasm)
   Genes: 1001729.3.71.peg or 1001729.3.83.peg
   MetaNetX MNXR1298

12. phosphoenolpyruvate carboxykinase, EC 4.1.1.49
   ATP + Oxaloacetate <=> ADP + Carbon dioxide + Phosphoenolpyruvate  (cytoplasm)
   MetaNetX MNXR4383

13. succinate dehydrogenase (irreversible) (menaquinone8)
   Menaquinone 8 + Succinate => Fumarate + Menaquinol 8  (cytoplasm)
   Genes: 1001729.3.3185_29.peg or 1001729.3.3186_33.peg

14. fumarate reductase, EC 1.3.99.1
   2-Demethylmenaquinol 8 + Fumarate => 2-Demethylmenaquinone 8 + Succinate  (cytoplasm)
   Genes: 1001729.3.3187_22.peg or 1001729.3.3188_23.peg or 1001729.3.3988_22.peg or 1001729.3.3989_23.peg
   MetaNetX MNXR69006

15. succinate dehydrogenase (irreversible), EC 1.3.5.2
   Ubiquinone-8 + Succinate => Fumarate + Ubiquinol-8  (cytoplasm)
   Genes: 1001729.3.3185_29.peg or 1001729.3.3186_33.peg
   MetaNetX MNXR69008

16. fumarate reductase, EC 1.3.99.1
   Fumarate + Ubiquinol-8 => Ubiquinone-8 + Succinate  (cytoplasm)

17. succinyl-CoA synthetase (ADP-forming), EC 6.2.1.5
   ATP + Coenzyme A + Succinate <=> ADP + hydrogenphosphate + Succinyl-CoA  (cytoplasm)
   Genes: 1001729.3.285_21.peg or 1001729.3.286_20.peg
   MetaNetX MNXR4958

18. succinyl-CoA:enzyme N6-(dihydrolipoyl)lysine S-succinyltransferase, irreversible
   dihydrolipoamide + Succinyl-CoA => S-Succinyldihydrolipoamide + Coenzyme A  (cytoplasm)
   Genes: 1001729.3.609_11.peg

19. Fumarase, EC 4.2.1.2
   Fumarate + Water <=> L-malate  (cytoplasm)
   Genes: 1001729.3.473_36.peg
   Rhea 12463; KEGG R01082; MetaNetX MNXR99705

20. (S)-Malate:FAD oxidoreductase, irreversible
   Flavin adenine dinucleotide oxidized + L-malate => Flavin adenine dinucleotide reduced + Oxaloacetate  (cytoplasm)
   Genes: HK04_RS12815 or HK04_RS16595

21. Malate dehydrogenase (ubiquinone 8 as acceptor), EC 1.1.5.4
   L-malate + Ubiquinone-8 => Oxaloacetate + Ubiquinol-8  (cytoplasm)
   Genes: 1001729.3.1812_40.peg or 1001729.3.2577_40.peg
   MetaNetX MNXR69427

22. malic enzyme (NAD), EC 1.1.1.38
   L-malate + Nicotinamide adenine dinucleotide => Carbon dioxide + Nicotinamide adenine dinucleotide - reduced + Pyruvate  (cytoplasm)
   Genes: HK04_RS22530
   MetaNetX MNXR3470

23. succinate dehyrdogenase, EC 1.3.99.1
   Flavin adenine dinucleotide reduced + Ubiquinone-8 <=> Flavin adenine dinucleotide oxidized + Ubiquinol-8  (cytoplasm)
   Genes: ((HK04_RS09870 or HK04_RS06045) and (HK04_RS06040 or HK04_RS09865)) or HK04_RS09880 or HK04_RS09875
   MetaNetX MNXR84240

Subsystem: Citric acid cycle